Cardiolipin Biosynthesis CL(i-16:0/i-16:0/i-17:0/22:0) (PW467533)

Organism: Homo sapiens
Category: Metabolic

Reactions among these elements:
1. Dihydroxyacetone phosphate + NADH => Glycerol 3-phosphate + NAD; enzyme: Glycerol-3-phosphate dehydrogenase [NAD(+)], cytoplasmic (GPD1)

Proteins:
Glycerol-3-phosphate dehydrogenase [NAD(+)], cytoplasmic (GPD1, P21695); 1-Acyl-sn-glycerol-3-phosphate acyltransferase epsilon (AGPAT5, Q9NUQ2); Phosphatidate cytidylyltransferase 2 (CDS2, O95674); CDP-diacylglycerol--glycerol-3-phosphate 3-phosphatidyltransferase, mitochondrial (PGS1, Q32NB8); Phosphatidylglycerophosphatase and protein-tyrosine phosphatase 1 (PTPMT1, Q8WUK0); Cardiolipin synthase (CRLS1, Q9UJA2); Glycerol-3-phosphate acyltransferase

Genes in the diagram:
GPAM

Metabolites:
CDP-DG(i-16:0/i-16:0); Coenzyme A; Cytidine monophosphate; Cytidine triphosphate; Dihydroxyacetone phosphate; Glycerol 3-phosphate; Hydrogen Ion; Isohexadecanoyl-CoA; NAD; NADH; PG(16:0/16:0); Phosphate; Pyrophosphate; Water

Description:
Cardiolipin (CL) is an important component of the inner mitochondrial membrane where it constitutes about 20% of the total lipid composition. It is essential for the optimal function of numerous enzymes that are involved in mitochondrial energy metabolism (Wikipedia). Cardiolipin biosynthesis occurs mainly in the mitochondria, but there also exists an alternative synthesis route for CDP-diacylglycerol that takes place in the endoplasmic reticulum. This second route may supplement this pathway. All membrane-localized enzymes are coloured dark green in the image. First, dihydroxyacetone phosphate (or glycerone phosphate) from glycolysis is used by the cytosolic enzyme glycerol-3-phosphate dehydrogenase [NAD(+)] to synthesize sn-glycerol 3-phosphate. Second, the mitochondrial outer membrane enzyme glycerol-3-phosphate acyltransferase esterifies an acyl-group to the sn-1 position of sn-glycerol 3-phosphate to form 1-acyl-sn-glycerol 3-phosphate (lysophosphatidic acid or LPA). Third, the enzyme 1-acyl-sn-glycerol-3-phosphate acyltransferase converts LPA into phosphatidic acid (PA or 1,2-diacyl-sn-glycerol 3-phosphate) by esterifying an acyl-group to the sn-2 position of the glycerol backbone. PA is then transferred to the inner mitochondrial membrane to continue cardiolipin synthesis. Fourth, magnesium-dependent phosphatidate cytidylyltransferase catalyzes the conversion of PA into CDP-diacylglycerol. Fifth, CDP-diacylglycerol--glycerol-3-phosphate 3-phosphatidyltransferase synthesizes phosphatidylglycerophosphate (PGP). Sixth, phosphatidylglycerophosphatase and protein-tyrosine phosphatase dephosphorylates PGP to form phosphatidylglycerol (PG). Last, cardiolipin synthase catalyzes the synthesis of cardiolipin by transferring a phosphatidyl group from a second CDP-diacylglycerol to PG. It requires a divalent metal cation cofactor.

References:
PMID 16678169, PMID 21173190, PMID 22409430, PMID 16460752